# Glycerophospholipid metabolism - Methanococcus maripaludis DSM 2067
KEGG pathway mmad00564
Organism: Methanococcus maripaludis DSM 2067 (Prokaryotes > Archaea > Methanobacteriota > Methanococcus)
Derived from the reference map by orthology, which does not show that the pathway is active here.
Class: Metabolism > Lipid metabolism

Reactions:
Glycerone phosphate => sn-Glycerol 1-phosphate. sn-Glycerol 1-phosphate + NAD+ <=> Glycerone phosphate + NADH + H+ (R05679, EC 1.1.1.261). Catalysed by glycerol-1-phosphate dehydrogenase [NAD(P)+]: egsA (MMJJ_08360).
sn-Glycerol 1-phosphate => 3-(O-Geranylgeranyl)-sn-glycerol 1-phosphate. Geranylgeranyl diphosphate + sn-Glycerol 1-phosphate <=> Diphosphate + 3-(O-Geranylgeranyl)-sn-glycerol 1-phosphate (R04158, EC 2.5.1.41). Catalysed by phosphoglycerol geranylgeranyltransferase: MMJJ_10930.
3-(O-Geranylgeranyl)-sn-glycerol 1-phosphate => 2,3-Bis-(O-geranylgeranyl)-sn-glycerol 1-phosphate. Geranylgeranyl diphosphate + 3-(O-Geranylgeranyl)-sn-glycerol 1-phosphate <=> Diphosphate + 2,3-Bis-(O-geranylgeranyl)-sn-glycerol 1-phosphate (R04520, EC 2.5.1.42). Catalysed by geranylgeranylglycerol-phosphate geranylgeranyltransferase: ctaB (MMJJ_11550).
2,3-Bis-(O-geranylgeranyl)-sn-glycerol 1-phosphate => CDP-2,3-bis-(O-geranylgeranyl)-sn-glycerol. CTP + 2,3-Bis-(O-geranylgeranyl)-sn-glycerol 1-phosphate <=> Diphosphate + CDP-2,3-bis-(O-geranylgeranyl)-sn-glycerol (R08966, EC 2.7.7.67). Catalysed by CDP-2,3-bis-(O-geranylgeranyl)-sn-glycerol synthase: MMJJ_11310.
CDP-2,3-bis-(O-geranylgeranyl)-sn-glycerol => 2,3-Bis-(O-geranylgeranyl)-sn-glycero-1-phospho-L-serine. CDP-2,3-bis-(O-geranylgeranyl)-sn-glycerol + L-Serine <=> CMP + 2,3-Bis-(O-geranylgeranyl)-sn-glycero-1-phospho-L-serine (R10255, EC 2.7.8.38). Catalysed by archaetidylserine synthase: MMJJ_16740.
2,3-Bis-(O-geranylgeranyl)-sn-glycerol 1-phosphate => 2,3-Bis-(O-phytanyl)-sn-glycerol 1-phosphate. 2,3-Bis-(O-phytanyl)-sn-glycerol 1-phosphate + 8 NAD+ <=> 2,3-Bis-(O-geranylgeranyl)-sn-glycerol 1-phosphate + 8 NADH + 8 H+ (R10325, EC 1.3.1.101). Catalysed by digeranylgeranylglycerophospholipid reductase: MMJJ_06490.
2,3-Bis-(O-geranylgeranyl)-sn-glycerol 1-phosphate => 2,3-Bis-(O-phytanyl)-sn-glycerol 1-phosphate. 2,3-Bis-(O-phytanyl)-sn-glycerol 1-phosphate + 8 NADP+ <=> 2,3-Bis-(O-geranylgeranyl)-sn-glycerol 1-phosphate + 8 NADPH + 8 H+ (R10326, EC 1.3.1.101). Catalysed by digeranylgeranylglycerophospholipid reductase: MMJJ_06490.
2,3-Bis-(O-geranylgeranyl)-sn-glycerol 1-phosphate => 2,3-Bis-(O-phytanyl)-sn-glycerol 1-phosphate. 2,3-Bis-(O-phytanyl)-sn-glycerol 1-phosphate + Acceptor <=> 2,3-Bis-(O-geranylgeranyl)-sn-glycerol 1-phosphate + Reduced acceptor (R10331, EC 1.3.7.11). Catalysed by digeranylgeranylglycerophospholipid reductase: MMJJ_06490.
Glycerone phosphate => sn-Glycerol 1-phosphate. sn-Glycerol 1-phosphate + NADP+ <=> Glycerone phosphate + NADPH + H+ (R05680, EC 1.1.1.261). Catalysed by glycerol-1-phosphate dehydrogenase [NAD(P)+]: egsA.
